One subsystem of Path2Models BMID000000142573, a genome-scale metabolic model of Faecalibacterium prausnitzii L2-6: 5 reactions and 6 genes.
The model assigns no subsystems; reactions are grouped by the KEGG pathway of their KEGG reaction, so a group may be only a fragment of its pathway. Arrows are two-way because the pipeline did not curate directions.

1. butanoyl-CoA:acetyl-CoA C-butanoyltransferase, EC 2.3.1.155, 2.3.1.16, 2.3.1.9
   CoA + 3-oxohexanoyl-CoA <-> acetyl-CoA(4-) + butanoyl-CoA  (intracellular)
   Genes: FP2_20600

2. Acetyl-CoA:acetyl-CoA C-acetyltransferase, EC 2.3.1.16, 2.3.1.9
   CoA + acetoacetyl-CoA(4-) <-> 2 acetyl-CoA(4-)  (intracellular)
   Genes: FP2_20600

3. Palmitate:CoA ligase (AMP-forming), EC 6.2.1.12, 6.2.1.3
   diphosphate(3-) + AMP + palmitoyl-CoA <-> palmitate + CoA + ATP  (intracellular)
   Genes: FP2_24500 or FP2_24510 or FP2_26770

4. (S)-3-Hydroxybutanoyl-CoA:NAD+ oxidoreductase, EC 1.1.1.157, 1.1.1.211, 1.1.1.35
   H(+) + NADH(2-) + acetoacetyl-CoA(4-) <-> (S)-3-hydroxybutanoyl-CoA(4-) + NAD(+)  (intracellular)
   Genes: FP2_20580

5. (S)-3-Hydroxybutanoyl-CoA hydro-lyase, EC 4.2.1.-, 4.2.1.116, 4.2.1.17, 4.2.1.55
   H2O + crotonoyl-CoA(4-) <-> (S)-3-hydroxybutanoyl-CoA(4-)  (intracellular)
   Genes: FP2_20590

Genes: FP2_20600, FP2_24500, FP2_24510, FP2_26770, FP2_20580, FP2_20590

Subsystem: Fatty acid degradation